Toluene degradation - Rhizobium sp. N731
KEGG pathway rhx00623
Organism: Rhizobium sp. N731 (Prokaryotes > Bacteria > Alphaproteobacteria > Rhizobium)
The steps and any description are KEGG's general ones. This genome's genes are matched to them by orthology.
Class: Metabolism > Xenobiotics biodegradation and metabolism

## Reactions
* Benzyl alcohol => Benzaldehyde. Benzyl alcohol + NAD+ <=> Benzaldehyde + NADH + H+ (R01763, EC 1.1.1.90). Catalysed by aryl-alcohol dehydrogenase: AMK02_PC00150, AMK02_PC00157.
* 4-Methylcatechol => 3-Methyl-cis,cis-hexadienedioate. 4-Methylcatechol + Oxygen <=> 3-Methyl-cis,cis-hexadienedioate (R05299, EC 1.13.11.1). Catalysed by catechol 1,2-dioxygenase: AMK02_CH02369.
